NAD Metabolism in an organism or community that the file does not name
Subsystem of SRR9205933.asm1 (Gibbons-Lab/2021_microbiome_course_data), a genome-scale metabolic model of an organism or community that the file does not name. It holds 5 reactions and 4 genes.
The model file names no subsystems; reactions are grouped by the subsystem or pathway that their identifiers have in BiGG, VMH, KEGG or MetaCyc, so a group may be only a fragment of its pathway.

- ATP + Deamino-NAD+ + L-Glutamine + H2O → AMP + L-Glutamate + H+ + NAD+ + Diphosphate in the cytosol. Nicotinate-mononucleotide adenylyltransferase (EC 6.3.5.1), encoded by k141_60_75. Rhea 24384, 24385; KEGG R00257; MetaNetX MNXR97678.
- H2O + NMN → Phosphate + N Ribosylnicotinamide in the cytosol. Nicotinamide ribonucleotide phosphohydrolase (EC 3.1.3.-, 3.1.3.5), encoded by k141_15_44. Rhea 30815, 30816; KEGG R02323; MetaNetX MNXR101970.
- Phosphate + N Ribosylnicotinamide ⇌ H+ + Nicotinamide + Alpha-D-Ribose 1-phosphate in the cytosol. Purine nucleoside phosphorylase (EC 2.4.2.1), encoded by k141_39_13 or k141_67_5. KEGG R02294; MetaNetX MNXR103048.
- H+ + Nicotinate + Alpha-D-Ribose 1-phosphate → Nicotinate D-ribonucleoside + Phosphate in the cytosol. Nucleotide phosphatase (EC 2.4.2.1), encoded by k141_67_5. KEGG R02295; MetaNetX MNXR102011.
- H2O + Nicotinate D-ribonucleotide → Nicotinate D-ribonucleoside + Phosphate in the cytosol. 5'-nucleotidase (EC 3.1.3.-, 3.1.3.5), encoded by k141_15_44. Rhea 30935, 30936; KEGG R03346; MetaNetX MNXR102027.